# Sulfur cycle - Mycolicibacterium neoaurum VKM Ac-1815D
KEGG pathway mne01320
Organism: Mycolicibacterium neoaurum VKM Ac-1815D (Prokaryotes > Bacteria > Actinomycetota > Mycolicibacterium)
The steps and any description are KEGG's general ones. This genome's genes are matched to them by orthology.
Class: Pathway map

[Assimilatory sulfate reduction, sulfate => H2S (module M00176, complete in this genome)]
Step 1: Sulfate => Adenylyl sulfate. ATP + Sulfate <=> Diphosphate + Adenylyl sulfate (R00529, EC 2.7.7.4). Catalysed by bifunctional enzyme CysN/CysC: D174_03850, D174_20365; sulfate adenylyltransferase subunit 2: D174_03855, D174_20370.
Step 2: Adenylyl sulfate => 3'-Phosphoadenylyl sulfate. ATP + Adenylyl sulfate <=> ADP + 3'-Phosphoadenylyl sulfate (R00509, EC 2.7.1.25). Catalysed by bifunctional enzyme CysN/CysC: D174_03850, D174_20365.
Step 3: 3'-Phosphoadenylyl sulfate => Sulfite. Thioredoxin + 3'-Phosphoadenylyl sulfate <=> Thioredoxin disulfide + Sulfite + Adenosine 3',5'-bisphosphate (R02021, EC 1.8.4.8). Catalysed by phosphoadenosine phosphosulfate reductase: D174_18835.
Step 4: Sulfite => Hydrogen sulfide. Hydrogen sulfide + 3 NADP+ + 3 H2O <=> Sulfite + 3 NADPH + 3 H+ (R00858, EC 1.8.1.2). Catalysed by sulfite reductase (NADPH) flavoprotein alpha-component: D174_10200, D174_11025, D174_14020. Alternatively: Hydrogen sulfide + 6 Oxidized ferredoxin + 3 H2O <=> Sulfite + 6 Reduced ferredoxin + 6 H+ (R00859, EC 1.8.7.1). Catalysed by sulfite reductase (ferredoxin): D174_18830.

[Further reactions]
- Hydrogen sulfide => L-Cysteine. O-Acetyl-L-serine + Hydrogen sulfide <=> L-Cysteine + Acetate (R00897, EC 2.5.1.47). Catalysed by cysteine synthase: D174_25395.

[Modules complete in this genome]
- Assimilatory sulfate reduction, sulfate => H2S (M00176)
